# Lysine biosynthesis - Cronobacter sakazakii Sp291
KEGG pathway csz00300
Organism: Cronobacter sakazakii Sp291 (Prokaryotes > Bacteria > Enterobacteria > Cronobacter)
Derived from the reference map by orthology, which does not show that the pathway is active here.
Class: Metabolism > Amino acid metabolism

## Lysine biosynthesis, succinyl-DAP pathway, aspartate => lysine (module M00016, complete in this genome)
Step 1: L-Aspartate => 4-Phospho-L-aspartate. ATP + L-Aspartate <=> ADP + 4-Phospho-L-aspartate (R00480, EC 2.7.2.4). Catalysed by aspartate kinase: CSSP291_00305; bifunctional aspartokinase / homoserine dehydrogenase 1: thrA (CSSP291_15435); bifunctional aspartokinase / homoserine dehydrogenase 2: metL (CSSP291_17655).
Step 2: 4-Phospho-L-aspartate => L-Aspartate 4-semialdehyde. L-Aspartate 4-semialdehyde + Orthophosphate + NADP+ <=> 4-Phospho-L-aspartate + NADPH + H+ (R02291, EC 1.2.1.11). Catalysed by aspartate-semialdehyde dehydrogenase: CSSP291_19840.
Step 3: L-Aspartate 4-semialdehyde => (2S,4S)-4-Hydroxy-2,3,4,5-tetrahydrodipicolinate. L-Aspartate 4-semialdehyde + Pyruvate <=> (2S,4S)-4-Hydroxy-2,3,4,5-tetrahydrodipicolinate + H2O (R10147, EC 4.3.3.7). Catalysed by 4-hydroxy-tetrahydrodipicolinate synthase: CSSP291_03780, CSSP291_20778.
Step 4: (2S,4S)-4-Hydroxy-2,3,4,5-tetrahydrodipicolinate => 2,3,4,5-Tetrahydrodipicolinate. 2,3,4,5-Tetrahydrodipicolinate + NAD+ + H2O <=> (2S,4S)-4-Hydroxy-2,3,4,5-tetrahydrodipicolinate + NADH + H+ (R04198, EC 1.17.1.8). Catalysed by 4-hydroxy-tetrahydrodipicolinate reductase: CSSP291_15275. Alternatively: 2,3,4,5-Tetrahydrodipicolinate + NADP+ + H2O <=> (2S,4S)-4-Hydroxy-2,3,4,5-tetrahydrodipicolinate + NADPH + H+ (R04199, EC 1.17.1.8). Catalysed by 4-hydroxy-tetrahydrodipicolinate reductase: CSSP291_15275.
Step 5: 2,3,4,5-Tetrahydrodipicolinate => N-Succinyl-2-L-amino-6-oxoheptanedioate. Succinyl-CoA + 2,3,4,5-Tetrahydrodipicolinate + H2O <=> CoA + N-Succinyl-2-L-amino-6-oxoheptanedioate (R04365, EC 2.3.1.117). Catalysed by 2,3,4,5-tetrahydropyridine-2,6-dicarboxylate N-succinyltransferase: dapD (CSSP291_14695).
Step 6: N-Succinyl-2-L-amino-6-oxoheptanedioate <=> N-Succinyl-LL-2,6-diaminoheptanedioate. N-Succinyl-LL-2,6-diaminoheptanedioate + 2-Oxoglutarate <=> N-Succinyl-2-L-amino-6-oxoheptanedioate + L-Glutamate (R04475, EC 2.6.1.17). Catalysed by acetylornithine/N-succinyldiaminopimelate aminotransferase: argD (CSSP291_20150).
Step 7: N-Succinyl-LL-2,6-diaminoheptanedioate => LL-2,6-Diaminoheptanedioate. N-Succinyl-LL-2,6-diaminoheptanedioate + H2O <=> Succinate + LL-2,6-Diaminoheptanedioate (R02734, EC 3.5.1.18). Catalysed by succinyl-diaminopimelate desuccinylase: CSSP291_03815.
Step 8: LL-2,6-Diaminoheptanedioate <=> meso-2,6-Diaminoheptanedioate (R02735, EC 5.1.1.7). Catalysed by diaminopimelate epimerase: dapF (CSSP291_17365).
Step 9: meso-2,6-Diaminoheptanedioate => L-Lysine. meso-2,6-Diaminoheptanedioate <=> L-Lysine + CO2 (R00451, EC 4.1.1.20). Catalysed by diaminopimelate decarboxylase: CSSP291_02405.

## Further reactions
  meso-2,6-Diaminoheptanedioate => UDP-N-acetylmuramoyl-L-alanyl-gamma-D-glutamyl-meso-2,6-diaminopimelate. ATP + UDP-N-acetylmuramoyl-L-alanyl-D-glutamate + meso-2,6-Diaminoheptanedioate <=> ADP + Orthophosphate + UDP-N-acetylmuramoyl-L-alanyl-gamma-D-glutamyl-meso-2,6-diaminopimelate (R02788, EC 6.3.2.13). Catalysed by UDP-N-acetylmuramoyl-L-alanyl-D-glutamate--2,6-diaminopimelate ligase: murE (CSSP291_15060).
  UDP-N-acetylmuramoyl-L-alanyl-gamma-D-glutamyl-meso-2,6-diaminopimelate => UDP-N-acetylmuramoyl-L-alanyl-D-glutamyl-6-carboxy-L-lysyl-D-alanyl-D-alanine. ATP + UDP-N-acetylmuramoyl-L-alanyl-gamma-D-glutamyl-meso-2,6-diaminopimelate + D-Alanyl-D-alanine <=> ADP + Orthophosphate + UDP-N-acetylmuramoyl-L-alanyl-D-glutamyl-6-carboxy-L-lysyl-D-alanyl-D-alanine (R04617, EC 6.3.2.10). Catalysed by UDP-N-acetylmuramoyl-tripeptide--D-alanyl-D-alanine ligase: murF (CSSP291_15055).
  L-Homoserine <=> L-Aspartate 4-semialdehyde. L-Homoserine + NAD+ <=> L-Aspartate 4-semialdehyde + NADH + H+ (R01773, EC 1.1.1.3). Catalysed by bifunctional aspartokinase / homoserine dehydrogenase 1: thrA; bifunctional aspartokinase / homoserine dehydrogenase 2: metL.
  L-Homoserine <=> L-Aspartate 4-semialdehyde. L-Homoserine + NADP+ <=> L-Aspartate 4-semialdehyde + NADPH + H+ (R01775, EC 1.1.1.3). Catalysed by bifunctional aspartokinase / homoserine dehydrogenase 1: thrA; bifunctional aspartokinase / homoserine dehydrogenase 2: metL.

## Modules complete in this genome
  Lysine biosynthesis, succinyl-DAP pathway, aspartate => lysine (M00016)
